Cardiolipin Biosynthesis CL(15:0/i-18:0/24:0/24:0) (SMP0279726)

Organism: Mus musculus
Category: Metabolite Pathway / Metabolic

Description:
Cardiolipin (CL) is an important component of the inner mitochondrial membrane where it constitutes about 20% of the total lipid composition. It is essential for the optimal function of numerous enzymes that are involved in mitochondrial energy metabolism (Wikipedia). Cardiolipin biosynthesis occurs mainly in the mitochondria, but there also exists an alternative synthesis route for CDP-diacylglycerol that takes place in the endoplasmic reticulum. This second route may supplement this pathway. All membrane-localized enzymes are coloured dark green in the image. First, dihydroxyacetone phosphate (or glycerone phosphate) from glycolysis is used by the cytosolic enzyme glycerol-3-phosphate dehydrogenase [NAD(+)] to synthesize sn-glycerol 3-phosphate. Second, the mitochondrial outer membrane enzyme glycerol-3-phosphate acyltransferase esterifies an acyl-group to the sn-1 position of sn-glycerol 3-phosphate to form 1-acyl-sn-glycerol 3-phosphate (lysophosphatidic acid or LPA). Third, the enzyme 1-acyl-sn-glycerol-3-phosphate acyltransferase converts LPA into phosphatidic acid (PA or 1,2-diacyl-sn-glycerol 3-phosphate) by esterifying an acyl-group to the sn-2 position of the glycerol backbone. PA is then transferred to the inner mitochondrial membrane to continue cardiolipin synthesis. Fourth, magnesium-dependent phosphatidate cytidylyltransferase catalyzes the conversion of PA into CDP-diacylglycerol. Fifth, CDP-diacylglycerol--glycerol-3-phosphate 3-phosphatidyltransferase synthesizes phosphatidylglycerophosphate (PGP). Sixth, phosphatidylglycerophosphatase and protein-tyrosine phosphatase dephosphorylates PGP to form phosphatidylglycerol (PG). Last, cardiolipin synthase catalyzes the synthesis of cardiolipin by transferring a phosphatidyl group from a second CDP-diacylglycerol to PG. It requires a divalent metal cation cofactor.

Reactions among these elements:
1. Dihydroxyacetone phosphate + NADH => Glycerol 3-phosphate + NAD; catalysed by Glycerol-3-phosphate dehydrogenase [NAD(+)], cytoplasmic (Gpd1)
2. Pentadecanoyl-CoA + Glycerol 3-phosphate => Coenzyme A + LysoPA(15:0/0:0); catalysed by Glycerol-3-phosphate acyltransferase (Gpam), glycerol-3-phosphate acyltransferase

Proteins:
Glycerol-3-phosphate dehydrogenase [NAD(+)], cytoplasmic (Gpd1, P13707); Glycerol-3-phosphate dehydrogenase [NAD(+)], cytoplasmic (Gpd1, Q5DTS5); 1-Acyl-sn-glycerol-3-phosphate acyltransferase epsilon (Agpat5, Q9D1E8); 1-acyl-sn-glycerol-3-phosphate acyltransferase epsilon (Agpat5, Q8CGN6); Phosphatidate cytidylyltransferase 2 (Cds2, Q99L43); Phosphatidate cytidylyltransferase 2 (Cds2, Q6NSU1); CDP-diacylglycerol--glycerol-3-phosphate 3-phosphatidyltransferase, mitochondrial (Pgs1, Q8BHF7); CDP-diacylglycerol--glycerol-3-phosphate 3-phosphatidyltransferase, mitochondrial (Pgs1, Q8R4R7); Phosphatidylglycerophosphatase and protein-tyrosine phosphatase 1 (Ptpmt1, Q66GT5); Phosphatidylglycerophosphatase and protein-tyrosine phosphatase 1 (Ptpmt1, Q9D622); Glycerol-3-phosphate acyltransferase; Cardiolipin synthase

Genes in the diagram:
Gpam, Crls1

Metabolites:
CDP-DG(24:0/24:0); Coenzyme A; Cytidine monophosphate; Cytidine triphosphate; Dihydroxyacetone phosphate; Glycerol 3-phosphate; Hydrogen Ion; Isooctadecanoyl-CoA; LysoPA(15:0/0:0); NAD; NADH; Pentadecanoyl-CoA; PG(16:0/16:0); Phosphate; Pyrophosphate; Water

References:
PMID 3027100, PMID 3755721, PMID 3015943, PMID 1721057, PMID 16682971, PMID 16141072